adenine and adenosine salvage III in an organism or community that the file does not name
Subsystem of SRR22360834_bin.7 (ParkinsonLab/Chicken_microbiome), a genome-scale metabolic model of an organism or community that the file does not name. It holds 3 reactions and 1 gene.

1. Deoxyguanosine:orthophosphate ribosyltransferase, EC 2.4.2.2, 2.4.2.4
   Phosphate + Deoxyguanosine <=> deoxyribose-1-phosphate + Guanine  (cytosol)
   Genes: k141_51206_2888_4093
   KEGG R01969; MetaNetX MNXR103346

2. deoxyuridine:orthophosphate 2-deoxy-D-ribosyltransferase, EC 2.4.2.2, 2.4.2.4
   Phosphate + Deoxyuridine <=> Uracil + deoxyribose-1-phosphate  (cytosol)
   Genes: k141_51206_2888_4093
   KEGG R02484; MetaNetX MNXR97818

3. Deoxyinosine:orthophosphate ribosyltransferase, EC 2.4.2.2, 2.4.2.4
   Phosphate + Deoxyinosine <=> deoxyribose-1-phosphate + HYXN  (cytosol)
   Genes: k141_51206_2888_4093
   KEGG R02748; MetaNetX MNXR103348